Others in Lactobacillus paracasei subsp paracasei Lpp17
Subsystem of AGORA2 Lactobacillus paracasei subsp paracasei Lpp17, a genome-scale metabolic model of Lactobacillus paracasei subsp paracasei Lpp17, version 2.01. It holds 3 reactions and 6 genes.
Reactions are grouped by the subsystem they have in other AGORA2 strains.

1. Trimetaphosphate hydrolase
   Water + Trimetaphosphate <-> proton + triphosphate(5-)  (cytoplasm)
   Genes: WP_003567256.1

2. triphosphoribosyl-dephospho-CoA synthase
   ATP + Dephospho-CoA + proton <-> Adenine + 2-(5-triphosphoribosyl)-3-dephospho-CoA  (cytoplasm)
   Genes: WP_003564957.1 or LPP17_RS07160 or WP_003565966.1 or LPP17_RS11150

3. Peptide-methionine thioredoxin-disulfide S-oxidoreductase
   Water + Peptide-L-methionine + Oxidized thioredoxin <-> Peptide-L-methionine (R)-S-oxide + Reduced thioredoxin  (cytoplasm)
   Genes: LPP17_RS10880

Genes: WP_003567256.1, WP_003564957.1, LPP17_RS07160, WP_003565966.1, LPP17_RS11150, LPP17_RS10880